Inorganic Ion Transport and Metabolism in an organism or community that the file does not name
Subsystem of lane122s000536_megahit (franciscozorrilla/soil_auxo), a genome-scale metabolic model of an organism or community that the file does not name. It holds 50 reactions and 41 genes.
The model file names no subsystems; reactions are grouped by the subsystem or pathway that their identifiers have in BiGG, VMH, KEGG or MetaCyc, so a group may be only a fragment of its pathway.

1. Arsenate reductase (ASR), EC 1.20.4.1
   Arsenate + 2 Reduced glutathione + 2 H+ → Arsenite + Oxidized glutathione + H2O  (cytosol)
   Genes: k141_113_flag_1_multi_190_9518_len_47464_23 or k141_170_flag_0_multi_189_9909_len_497546_254

2. Chloride transport out via proton antiport (2:1) (periplasm) (CLt3_2pp)
   2 Chloride [cytosol] + H+ [periplasm] → 2 Chloride [periplasm] + H+ [cytosol]
   Genes: k141_105_flag_0_multi_188_9776_len_100828_32 or k141_170_flag_0_multi_189_9909_len_497546_97

3. Cuprous Oxidase (Cu+1) (CU1Opp), EC 1.16.3
   4 Cu+ + 4 H+ + O2 → 4 Copper + 2 H2O  (periplasm)
   Genes: k141_149_flag_0_multi_191_9709_len_157812_31

4. FMNH2-dependent monooxygenase (FDMO), EC 1.14.14.5
   Reduced FMN + Isethionic acid + O2 → FMN C17H19N4O9P + Glycolaldehyde + H2O + H+ + Sulfite  (cytosol)
   Genes: k141_149_flag_0_multi_191_9709_len_157812_116

5. FMNH2-dependent monooxygenase (methanesulfonate) (FDMO2), EC 1.14.14.34, 1.14.14.5
   Reduced FMN + Methanesulfonate + O2 → Formaldehyde + FMN C17H19N4O9P + H2O + H+ + Sulfite  (cytosol)
   Genes: k141_149_flag_0_multi_191_9709_len_157812_116

6. FMNH2-dependent monooxygenase (ethanesulfonate) (FDMO3)
   Ethanesulfonate + Reduced FMN + O2 → Acetaldehyde + FMN C17H19N4O9P + H2O + H+ + Sulfite  (cytosol)
   Genes: k141_149_flag_0_multi_191_9709_len_157812_116

7. FMNH2-dependent monooxygenase (butanesulfonate) (FDMO4), EC 1.14.14.5
   Butanesulfonate + Reduced FMN + O2 → Butanal + FMN C17H19N4O9P + H2O + H+ + Sulfite  (cytosol)
   Genes: k141_149_flag_0_multi_191_9709_len_157812_116

8. FMNH2-dependent monooxygenase (sulfoacetate) (FDMO6)
   Reduced FMN + O2 + Sulfoacetate → FMN C17H19N4O9P + Glyoxylate + H2O + H+ + Sulfite  (cytosol)
   Genes: k141_149_flag_0_multi_191_9709_len_157812_116

9. Iron (II) transport via ABC system (periplasm) (FE2abcpp)
   ATP [cytosol] + Fe2+ [periplasm] + H2O [cytosol] → ADP [cytosol] + Fe2+ [cytosol] + H+ [cytosol] + Phosphate [cytosol]
   Genes: k141_187_flag_1_multi_179_9925_len_288454_172

10. Iron transport from ferric-dicitrate via ABC system (periplasm) (FE3DCITabcpp)
   ATP [cytosol] + Fe(III)dicitrate [periplasm] + H2O [cytosol] → ADP [cytosol] + 2 Citrate [cytosol] + Iron (Fe3+) [cytosol] + H+ [cytosol] + Phosphate [cytosol]
   Genes: k141_103_flag_0_multi_195_9420_len_80831_48 or k141_174_flag_0_multi_188_9932_len_331694_169

11. Fe-enterobactin transport via ABC system (periplasm) (FEENTERabcpp), EC 3.6.3.34
   ATP [cytosol] + Fe-enterobactin [periplasm] + H2O [cytosol] → ADP [cytosol] + Fe-enterobactin [cytosol] + H+ [cytosol] + Phosphate [cytosol]
   Genes: k141_174_flag_0_multi_188_9932_len_331694_169

12. Fe-enterobactin reduction (Fe(III)-unloading) (FEENTERR3)
   2 Fe-enterobactin + Reduced riboflavin → 2 Enterochelin + 2 Fe2+ + 2 H+ + Riboflavin C17H20N4O6  (cytosol)

13. Enterochelin transport (secretion periplasm) (FEENTERtex)
   Enterochelin [periplasm] + H+ [periplasm] → Enterochelin [extracellular space] + H+ [cytosol]
   Genes: k141_174_flag_0_multi_188_9932_len_331694_262

14. Ferroxidase (FEROpp), EC 1.16.3.1
   4 Fe2+ + 4 H+ + O2 → 4 Iron (Fe3+) + 2 H2O  (periplasm)
   Genes: k141_149_flag_0_multi_191_9709_len_157812_31

15. Hydrogen sulfide oxidation (H2SO)
   Hydrogen sulfide + 2 O2 → 2 H+ + Sulfate  (cytosol)
   Genes: none (spontaneous)

16. Magnesium (+2) transport in via diffusion (MG2tpp)
   Magnesium [periplasm] → Magnesium [cytosol]
   Genes: k141_30_flag_0_multi_185_9334_len_66854_35

17. Manganese (Mn+2) transport out via proton antiport (periplasm) (MN2t3pp)
   H+ [periplasm] + Manganese [cytosol] → H+ [cytosol] + Manganese [periplasm]
   Genes: k141_170_flag_0_multi_189_9909_len_497546_371

18. Molybdate transport via ABC system (periplasm) (MOBDabcpp), EC 3.6.3.29
   ATP [cytosol] + H2O [cytosol] + Molybdate [periplasm] → ADP [cytosol] + H+ [cytosol] + Molybdate [cytosol] + Phosphate [cytosol]
   Genes: k141_146_flag_0_multi_189_9800_len_113404_97 or k141_173_flag_0_multi_190_9703_len_153901_69 or k141_191_flag_0_multi_187_9904_len_467785_55 or (k141_146_flag_0_multi_189_9800_len_113404_97 and k141_187_flag_1_multi_179_9925_len_288454_78) or (k141_149_flag_0_multi_191_9709_len_157812_127 and k141_173_flag_0_multi_190_9703_len_153901_69) or (k141_173_flag_0_multi_190_9703_len_153901_69 and k141_187_flag_1_multi_179_9925_len_288454_78) or (k141_187_flag_1_multi_179_9925_len_288454_73 and k141_187_flag_1_multi_179_9925_len_288454_74 and k141_187_flag_1_multi_179_9925_len_288454_75 and k141_187_flag_1_multi_179_9925_len_288454_78)

19. Nitrious oxide transport (diffusion) (N2Otpp)
   Nitrous oxide [periplasm] ⇌ Nitrous oxide [cytosol]
   Genes: none (spontaneous)

20. Sodium transport out via proton antiport (cytoplasm to periplasm) (NAt3pp)
   H+ [periplasm] + Sodium [cytosol] → H+ [cytosol] + Sodium [periplasm]
   Genes: k141_195_flag_0_multi_188_9866_len_337836_106 or k141_61_flag_1_multi_181_8766_len_35352_26

21. Ammonia reversible transport (periplasm) (NH4tpp)
   Ammonium [periplasm] ⇌ Ammonium [cytosol]
   Genes: k141_170_flag_0_multi_189_9909_len_497546_326 (can also be spontaneous)

22. O2 transport via diffusion (periplasm) (O2tpp)
   O2 [periplasm] ⇌ O2 [cytosol]
   Genes: none (spontaneous)

23. Phosphate reversible transport via symport (periplasm) (PIt2rpp)
   H+ [periplasm] + Phosphate [periplasm] → H+ [cytosol] + Phosphate [cytosol]
   Genes: k141_187_flag_1_multi_179_9925_len_288454_94

24. Phosphate transport via ABC system (uptake, periplasm) (PIuabcpp), EC 3.6.3.27
   ATP [cytosol] + H2O [cytosol] + Phosphate [periplasm] → ADP [cytosol] + H+ [cytosol] + 2 Phosphate [cytosol]
   Genes: k141_161_flag_1_multi_182_0000_len_291329_1 and k141_187_flag_1_multi_179_9925_len_288454_240 and k141_187_flag_1_multi_179_9925_len_288454_241 and k141_187_flag_1_multi_179_9925_len_288454_242

25. Salmochelin s2 Fe III import (SALCHS2FEtonex)
   H+ [periplasm] + Salmochelin-S2-Fe-III [extracellular space] → H+ [cytosol] + Salmochelin-S2-Fe-III [periplasm]
   Genes: k141_170_flag_0_multi_189_9909_len_497546_229

26. Salmochelin s2 Fe III transport via ABC system periplasm (SALCHS2FEabcpp)
   ATP [cytosol] + H2O [cytosol] + Salmochelin-S2-Fe-III [periplasm] → ADP [cytosol] + H+ [cytosol] + Phosphate [cytosol] + Salmochelin-S2-Fe-III [cytosol]
   Genes: k141_174_flag_0_multi_188_9932_len_331694_169

27. Salmochelin s2 Fe III reduction and offloading (SALCHS2FER3)
   Reduced riboflavin + 2 Salmochelin-S2-Fe-III → 2 Fe2+ + 4 H+ + Riboflavin C17H20N4O6 + 2 Salmochelin-S2  (cytosol)

28. Salmochelin s2 hydrolase (SALCHS2H)
   H2O + Salmochelin-S2 → Salmochelin-S1 + Salmochelin-SX  (cytosol)

29. Salmochelin s1 hydrolase (SALCHS1H)
   H2O + Salmochelin-S1 → 2,3-dihydroxybenzoylserine + Salmochelin-SX + H+  (cytosol)

30. Salmochelin S4 Fe III transport via ABC system periplasm (SALCHS4FEabcpp)
   ATP [cytosol] + H2O [cytosol] + Salmochelin-S4-Fe-III [periplasm] → ADP [cytosol] + H+ [cytosol] + Phosphate [cytosol] + Salmochelin-S4-Fe-III [cytosol]
   Genes: k141_174_flag_0_multi_188_9932_len_331694_169

31. Salmochelin S4 Fe III reduction Fe III unloading (SALCHS4FER3)
   Reduced riboflavin + 2 Salmochelin-S4-Fe-III → 2 Fe2+ + 4 H+ + Riboflavin C17H20N4O6 + 2 Salmochelin-S4  (cytosol)

32. Salmochelin S4 transport secretion periplasm (SALCHS4tex)
   H+ [periplasm] + Salmochelin-S4 [periplasm] → H+ [cytosol] + Salmochelin-S4 [extracellular space]

33. Selenite transport via diffusion, cytosol (SELTt)
   Selenite [extracellular space] ⇌ Selenite [cytosol]

34. Selenate transport via proton symport (periplasm) (SELtpp)
   2 H+ [periplasm] + Selenate [periplasm] → 2 H+ [cytosol] + Selenate [cytosol]
   Genes: k141_146_flag_0_multi_189_9800_len_113404_97 or k141_173_flag_0_multi_190_9703_len_153901_69

35. Selenate reductase (SELR)
   Menaquinol 8 + Selenate → H2O + Menaquinone 8 + Selenite  (cytosol)
   Genes: k141_174_flag_0_multi_188_9932_len_331694_196 or k141_189_flag_0_multi_189_9938_len_366350_205

36. Selenite transport via proton symport (periplasm) (SLNTtpp)
   H+ [periplasm] + Selenite [periplasm] → H+ [cytosol] + Selenite [cytosol]
   Genes: k141_146_flag_0_multi_189_9800_len_113404_97 or k141_173_flag_0_multi_190_9703_len_153901_69

37. Sulfate transport via ABC system (periplasm) (SULabcpp), EC 3.6.3.25
   ATP [cytosol] + H2O [cytosol] + Sulfate [periplasm] → ADP [cytosol] + H+ [cytosol] + Phosphate [cytosol] + Sulfate [cytosol]
   Genes: k141_146_flag_0_multi_189_9800_len_113404_97 or k141_173_flag_0_multi_190_9703_len_153901_69 or k141_191_flag_0_multi_187_9904_len_467785_55 or (k141_146_flag_0_multi_189_9800_len_113404_97 and k141_187_flag_1_multi_179_9925_len_288454_78) or (k141_149_flag_0_multi_191_9709_len_157812_127 and k141_173_flag_0_multi_190_9703_len_153901_69) or (k141_173_flag_0_multi_190_9703_len_153901_69 and k141_187_flag_1_multi_179_9925_len_288454_78) or (k141_187_flag_1_multi_179_9925_len_288454_73 and k141_187_flag_1_multi_179_9925_len_288454_74 and k141_187_flag_1_multi_179_9925_len_288454_75 and k141_187_flag_1_multi_179_9925_len_288454_78)

38. Thiosulfate transport via ABC system (periplasm) (TSULabcpp), EC 3.6.3.25
   ATP [cytosol] + H2O [cytosol] + Thiosulfate [periplasm] → ADP [cytosol] + H+ [cytosol] + Phosphate [cytosol] + Thiosulfate [cytosol]
   Genes: k141_146_flag_0_multi_189_9800_len_113404_97 or k141_173_flag_0_multi_190_9703_len_153901_69 or (k141_146_flag_0_multi_189_9800_len_113404_97 and k141_187_flag_1_multi_179_9925_len_288454_78) or (k141_149_flag_0_multi_191_9709_len_157812_127 and k141_173_flag_0_multi_190_9703_len_153901_69) or (k141_173_flag_0_multi_190_9703_len_153901_69 and k141_187_flag_1_multi_179_9925_len_288454_78) or (k141_187_flag_1_multi_179_9925_len_288454_73 and k141_187_flag_1_multi_179_9925_len_288454_74 and k141_187_flag_1_multi_179_9925_len_288454_75 and k141_187_flag_1_multi_179_9925_len_288454_78)

39. Cadmium (Cd+2) transport out via proton antiport (periplasm) (CD2t3pp)
   Cadmium [cytosol] + H+ [periplasm] → Cadmium [periplasm] + H+ [cytosol]
   Genes: k141_170_flag_0_multi_189_9909_len_497546_371

40. Cadmium (+2) transport in via permease (no H+) (CD2tpp)
   Cadmium [periplasm] → Cadmium [cytosol]

41. Cobalt (Co+2) transport out via proton antiport (periplasm) (COBALT2t3pp)
   Co2+ [cytosol] + H+ [periplasm] → Co2+ [periplasm] + H+ [cytosol]
   Genes: k141_170_flag_0_multi_189_9909_len_497546_371

42. Cobalt transport in via permease (no H+) (COBALT2tpp)
   Co2+ [periplasm] → Co2+ [cytosol]
   Genes: k141_30_flag_0_multi_185_9334_len_66854_35

43. Potassium ABC transporter (periplasm) (Kabcpp), EC 3.6.3.10, 3.6.3.12
   ATP [cytosol] + H2O [cytosol] + Potassium [periplasm] → ADP [cytosol] + H+ [cytosol] + Potassium [cytosol] + Phosphate [cytosol]
   Genes: k141_75_flag_0_multi_208_9745_len_98145_10 and k141_75_flag_0_multi_208_9745_len_98145_9

44. Potassium transport out via proton antiport (periplasm) (Kt3pp)
   H+ [periplasm] + Potassium [cytosol] → H+ [cytosol] + Potassium [periplasm]
   Genes: k141_161_flag_1_multi_182_0000_len_291329_56 or k141_170_flag_0_multi_189_9909_len_497546_261 or k141_195_flag_0_multi_188_9866_len_337836_106 or k141_61_flag_1_multi_181_8766_len_35352_26 or k141_81_flag_0_multi_186_9313_len_32626_19

45. Potassium transport in via proton symport (periplasm) (Kt2pp)
   H+ [periplasm] + Potassium [periplasm] → H+ [cytosol] + Potassium [cytosol]
   Genes: k141_188_flag_1_multi_179_9914_len_248736_101

46. Nickle (Ni+2) transport out via proton antiport (periplasm) (NI2t3pp)
   H+ [periplasm] + Nickel [cytosol] → H+ [cytosol] + Nickel [periplasm]
   Genes: k141_170_flag_0_multi_189_9909_len_497546_371

47. Nickel (+2) transport in via permease (no H+) (NI2tpp)
   Nickel [periplasm] → Nickel [cytosol]
   Genes: k141_30_flag_0_multi_185_9334_len_66854_35

48. Nickel transport via ABC system (uptake, periplasm) (NI2uabcpp), EC 3.6.3.24
   ATP [cytosol] + H2O [cytosol] + Nickel [periplasm] → ADP [cytosol] + H+ [cytosol] + Nickel [cytosol] + Phosphate [cytosol]
   Genes: k141_181_flag_0_multi_190_8356_len_27878_17 and k141_188_flag_1_multi_179_9914_len_248736_56 and k141_191_flag_0_multi_187_9904_len_467785_29

49. Zinc (Zn+2) transport out via proton antiport (periplasm) (ZN2t3pp)
   H+ [periplasm] + Zinc [cytosol] → H+ [cytosol] + Zinc [periplasm]
   Genes: k141_170_flag_0_multi_189_9909_len_497546_371

50. Zinc (Zn+2) transport via ABC system (periplasm) (ZNabcpp), EC 3.6.3.5
   ATP [cytosol] + H2O [cytosol] + Zinc [periplasm] → ADP [cytosol] + H+ [cytosol] + Phosphate [cytosol] + Zinc [cytosol]
   Genes: k141_161_flag_1_multi_182_0000_len_291329_155